Glycine, serine and threonine metabolism in Candidatus Arthromitus sp. SFB-rat-Yit
Subsystem of Path2Models BMID000000140526, a genome-scale metabolic model of Candidatus Arthromitus sp. SFB-rat-Yit. It holds 11 reactions and 10 genes.
The model assigns no subsystems; reactions are grouped by the KEGG pathway of their KEGG reaction, so a group may be only a fragment of its pathway. Arrows are two-way because the pipeline did not curate directions.

- 3-phospho-D-glycerate <-> 2-phospho-D-glycerate in the intracellular. 2-Phospho-D-glycerate 2,3-phosphomutase (EC 5.4.2.1, 5.4.2.4), encoded by RATSFB_0133 or MetaCyc_GJV4_150_MONOMER.
- H(+) + 2-phospho-D-glycerate + ADP <-> D-glycerate + ATP in the intracellular. ATP:(R)-glycerate 2-phosphotransferase (EC 2.7.1.165, 2.7.1.31), no gene assigned.
- ATP + L-aspartate(1-) <-> 4-phosphonato-L-aspartic acid(2-) + ADP in the intracellular. ATP:L-aspartate 4-phosphotransferase (EC 2.7.2.4), encoded by RATSFB_0093 or RATSFB_0621 or MetaCyc_GJV4_107_MONOMER or MetaCyc_GJV4_658_MONOMER.
- H(+) + 4-phosphonato-L-aspartic acid(2-) + NADPH <-> L-aspartate 4-semialdehyde + NADP(+) + phosphate in the intracellular. L-Aspartate-4-semialdehyde:NADP+ oxidoreductase (phosphorylating) (EC 1.2.1.11), encoded by RATSFB_0398 or MetaCyc_GJV4_435_MONOMER.
- H(+) + L-aspartate 4-semialdehyde + NADPH <-> L-homoserine zwitterion + NADP(+) in the intracellular. L-homoserine:NADP+ oxidoreductase (EC 1.1.1.3), encoded by MetaCyc_GJV4_107_MONOMER.
- NH4(+) + dihydrolipoylprotein + (6R)-5,10-methylenetetrahydrofolate <-> (6S)-5,6,7,8-tetrahydrofolate + S(8)-aminomethyldihydrolipoylprotein in the intracellular. S-aminomethyldihydrolipoylprotein:(6S)-tetrahydrofolate aminomethyltransferase (ammonia-forming) (EC 2.1.2.10), encoded by RATSFB_0713.
- (6R)-5,10-methylenetetrahydrofolate + H2O + glycine <-> L-serine + (6S)-5,6,7,8-tetrahydrofolate in the intracellular. 5,10-Methylenetetrahydrofolate:glycine hydroxymethyltransferase (EC 2.1.2.1), encoded by RATSFB_0713 or MetaCyc_GJV4_750_MONOMER.
- L-serine + glyoxylate <-> glycine + 3-hydroxypyruvate in the intracellular. L-Serine:glyoxylate aminotransferase (EC 2.6.1.45), encoded by RATSFB_0713.
- NH4(+) + pyruvate <-> L-serine in the intracellular. L-serine ammonia-lyase (EC 4.2.1.13, 4.3.1.15, 4.3.1.17, 4.3.1.19), no gene assigned.
- NH4(+) + hydrogen peroxide + methylglyoxal <-> ammonioacetone + H2O + dioxygen in the intracellular. aminoacetone:oxygen oxidoreductase(deaminating) (EC 1.4.3.21, 1.4.3.4), no gene assigned.
- 2 H(+) + NADH(2-) + L-2-amino-3-oxobutanoate <-> L-threonine zwitterion + NAD(+) in the intracellular. L-threonine:NAD+ oxidoreductase (EC 1.1.1.103), no gene assigned.